Citrate cycle (TCA cycle) in Saccharomyces cerevisiae S288C
Subsystem of Model Exported from COBRA Toolbox (hongzhonglu/yeast_GEM_multi_omics_analysis), a genome-scale metabolic model of Saccharomyces cerevisiae S288C. It holds 16 reactions and 21 genes.

- citrate ⇌ cis-aconitate + H2O in the cytoplasm. citrate to cis-aconitate(3-), cytoplasmic, encoded by ACO1 [YLR304C].
- cis-aconitate + H2O ⇌ isocitrate in the cytoplasm. cis-aconitate(3-) to isocitrate, encoded by ACO1 [YLR304C].
- fumarate + H2O ⇌ (S)-malate in the cytoplasm. fumarase, cytoplasmic, encoded by FUM1 [YPL262W].
- (S)-malate + NAD ⇌ H+ + NADH + oxaloacetate in the cytoplasm. malate dehydrogenase, cytoplasmic, encoded by MDH2 [YOL126C].
- (S)-malate + NAD ⇌ H+ + NADH + oxaloacetate in the cytoplasm. malate dehydrogenase, peroxisomal, encoded by MDH3 [YDL078C].
- acetyl-CoA + H2O + oxaloacetate → citrate + CoA + H+ in the cytoplasm. citrate synthase, peroxisomal, encoded by CIT2 [YCR005C].
- succinate + ubiquinone-6 ⇌ fumarate + ubiquinol-6 in the cytoplasm. succinate dehydrogenase (ubiquinone-6), encoded by (SDH4 [YDR178W] and SDH9 [YJL045W] and SDH3 [YKL141W] and SDH2 [YLL041C]) or (SDH4 [YDR178W] and SDH3 [YKL141W] and SDH1 [YKL148C] and SDH2 [YLL041C]) or (SHH4 [YLR164W] and SDH9 [YJL045W] and SDH3 [YKL141W] and SDH2 [YLL041C]).
- fumarate + H2O ⇌ (S)-malate in the cytoplasm. fumarase, encoded by FUM1 [YPL262W].
- (S)-malate + NAD ⇌ H+ + NADH + oxaloacetate in the cytoplasm. malate dehydrogenase, encoded by MDH1 [YKL085W].
- acetyl-CoA + H2O + oxaloacetate → citrate + CoA + H+ in the cytoplasm. citrate synthase, encoded by CIT1 [YNR001C] or CIT3 [YPR001W].
- citrate ⇌ cis-aconitate + H2O in the cytoplasm. citrate to cis-aconitate(3-), encoded by ACO1 [YLR304C].
- cis-aconitate + H2O ⇌ isocitrate in the cytoplasm. cis-aconitate(3-) to isocitrate, encoded by ACO1 [YLR304C].
- isocitrate + NAD → 2-oxoglutarate + CO2 + NADH in the cytoplasm. isocitrate dehydrogenase (NAD+), encoded by IDH1 [YNL037C] and IDH2 [YOR136W].
- 2-oxoglutarate + H+ + lipoamide → CO2 + S(8)-succinyldihydrolipoamide in the cytoplasm. oxoglutarate dehydrogenase (lipoamide), encoded by (KGD2 [YDR148C] and LPD1 [YFL018C] and KGD1 [YIL125W] and KGD4 [YFR049W]) or (KGD2 [YDR148C] and LPD1 [YFL018C] and KGD1 [YIL125W]).
- CoA + S(8)-succinyldihydrolipoamide → dihydrolipoamide + succinyl-CoA in the cytoplasm. oxoglutarate dehydrogenase (dihydrolipoamide S-succinyltransferase), encoded by (KGD2 [YDR148C] and LPD1 [YFL018C] and KGD1 [YIL125W] and KGD4 [YFR049W]) or (KGD2 [YDR148C] and LPD1 [YFL018C] and KGD1 [YIL125W]).
- isocitrate + NADP(+) → 2-oxoglutarate + CO2 + NADPH in the cytoplasm. isocitrate dehydrogenase, encoded by IDP1 [YDL066W].